1118202.5 (emmamglass/ProbioticsAndWomensHealth): Vitamin B6 metabolism
Organism: Cruoricaptor ignavus
8 reactions and 5 genes.
The model file names no subsystems; reactions are grouped by the subsystem or pathway that their identifiers have in BiGG, VMH, KEGG or MetaCyc, so a group may be only a fragment of its pathway.
Gene identifiers with a prefix, such as chrz:CO230_09635, appear to be sequence matches in KEGG and can belong to other species.

1. NAD-dependent threonine 4-phosphate dehydrogenase, EC 1.1.1.262
   4-(Phosphonooxy)-threonine + NAD <-> 2-Amino-3-oxo-4-phosphonooxybutyrate + NADH + H+  (cytosol)
   Genes: chrz:CO230_09635 or rhj:HZY79_12550

2. rxn05116
   H+ + 2-Amino-3-oxo-4-phosphonooxybutyrate -> CO2 + 3-Amino-2-oxopropyl phosphate  (cytosol)
   Genes: chrz:CO230_09635 or rhj:HZY79_12550

3. pyridoxine 5'-phosphate synthase, EC 2.6.99.2
   3-Amino-2-oxopropyl phosphate + 1-deoxy-D-xylulose5-phosphate -> Pyridoxine phosphate + 2 H2O + Phosphate + H+  (cytosol)
   Genes: elt:FGE20_09980

4. 1.4.3.5 (Plastidal)
   O2 + Pyridoxine phosphate -> Pyridoxal phosphate + H2O2  (cytosol)
   Genes: chz:CHSO_4083

5. O-Phospho-4-hydroxy-L-threonine:2-oxoglutarate aminotransferase, EC 2.6.1.52
   4-(Phosphonooxy)-threonine + 2-Oxoglutarate <-> 2-Oxo-3-hydroxy-4-phosphobutanoate + L-Glutamate  (cytosol)
   Genes: ctak:4412677_00253

6. 1.4.3.5 (Plastidal)
   Pyridoxamine phosphate + H2O + O2 -> NH3 + Pyridoxal phosphate + H2O2  (cytosol)
   Genes: chz:CHSO_4083

7. Pyridoxine:oxygen oxidoreductase (deaminating), EC 1.1.3.12, 1.4.3.5
   Pyridoxol + O2 -> Pyridoxal + H2O2  (cytosol)
   Genes: chz:CHSO_4083

8. Pyridoxamine:oxygen oxidoreductase (deaminating), EC 1.4.3.5
   PM + H2O + O2 -> NH3 + H2O2 + Pyridoxal  (cytosol)
   Genes: chz:CHSO_4083

Genes: elt:FGE20_09980, chrz:CO230_09635, rhj:HZY79_12550, ctak:4412677_00253, chz:CHSO_4083